A KEGG organism pathway
Organism: Francisella tularensis subsp. holarctica FTNF002-00 (Prokaryotes > Bacteria > other Gammaproteobacteria > Francisella)
Derived from the reference map by orthology, which does not show that the pathway is active here.

Reactions:
- Trinitrotoluene => 4-Hydroxylamino-2,6-dinitrotoluene. Trinitrotoluene + 2 NADPH + 2 H+ <=> 4-Hydroxylamino-2,6-dinitrotoluene + 2 NADP+ + H2O (R08014, EC 1.-.-.-). Catalysed by nitroreductase / dihydropteridine reductase: FTA_0231.
- Trinitrotoluene => 4-Hydroxylamino-2,6-dinitrotoluene. Trinitrotoluene + 2 NADH + 2 H+ <=> 4-Hydroxylamino-2,6-dinitrotoluene + 2 NAD+ + H2O (R08017, EC 1.-.-.-). Catalysed by nitroreductase / dihydropteridine reductase: FTA_0231.
- Trinitrotoluene => 2-Hydroxylamino-4,6-dinitrotoluene. Trinitrotoluene + 2 NADH + 2 H+ <=> 2-Hydroxylamino-4,6-dinitrotoluene + 2 NAD+ + H2O (R08042, EC 1.-.-.-). Catalysed by nitroreductase / dihydropteridine reductase: FTA_0231.

This pathway is Nitrotoluene degradation - Francisella tularensis subsp. holarctica FTNF002-00.
KEGG pathway fta00633
Class: Metabolism > Xenobiotics biodegradation and metabolism
